# Inositol phosphate metabolism - Vibrio cholerae O27 10432-62
KEGG pathway vcz00562
Organism: Vibrio cholerae O27 10432-62 (Prokaryotes > Bacteria > other Gammaproteobacteria > Vibrio)
The steps and any description are KEGG's general ones. This genome's genes are matched to them by orthology.
Class: Metabolism > Carbohydrate metabolism

Reactions
1D-myo-Inositol 3-phosphate => myo-Inositol. 1D-myo-Inositol 3-phosphate + H2O <=> myo-Inositol + Orthophosphate (R01187, EC 3.1.3.25). Catalysed by myo-inositol-1(or 4)-monophosphatase: VAB027_1401.
Inositol 1-phosphate => myo-Inositol. Inositol 1-phosphate + H2O <=> myo-Inositol + Orthophosphate (R01185, EC 3.1.3.25). Catalysed by myo-inositol-1(or 4)-monophosphatase: VAB027_1401.
Glycerone phosphate => D-Glyceraldehyde 3-phosphate. D-Glyceraldehyde 3-phosphate <=> Glycerone phosphate (R01015, EC 5.3.1.1). Catalysed by triosephosphate isomerase (TIM): tpiA (VAB027_225).
myo-Inositol 4-phosphate => myo-Inositol. myo-Inositol 4-phosphate + H2O <=> myo-Inositol + Orthophosphate (R01186, EC 3.1.3.25). Catalysed by myo-inositol-1(or 4)-monophosphatase: VAB027_1401.
